One subsystem of C__beijerinckii__iCM926 (wbryant/incognito), a genome-scale metabolic model of an organism or community that the file does not name: 6 reactions and 5 genes.

1. S-adenosylmethione:2-demethylmenaquinone methyltransferase
   2 2dmmq8 + 2 amet → 2 ahcys + 2 h + 2 mqn8  (cytoplasm)
   Genes: Cbei_2963 or Cbei_3481

2. DHNCHL
   dhnacoa + h2o → coa + dhna + 4 h  (cytoplasm)
   Genes: Cbei_3932

3. Hydroxybenzoate octaprenyltransferase, EC 2.5.1.39
   4hbz + octdp → 3ophb + ppi  (cytoplasm)
   Genes: Cbei_2999

4. PNQMT
   amet + demethphyquin → ahcys + h + phyQ  (cytoplasm)
   Genes: Cbei_2963

5. O-succinylbenzoate-CoA synthase, EC 4.2.1.113
   2shchc → h2o + sucbz  (cytoplasm)
   Genes: Cbei_1074

6. URFGTT, EC 2.1.1.163, 2.1.1.201
   2ombz + amet → 2ommb + ahcys + h  (cytoplasm)
   Genes: Cbei_2963 or Cbei_3481

Subsystem: Ubiquinone and other terpenoid-quinone biosynthesis